One subsystem of 1423749.3 (emmamglass/ProbioticsAndWomensHealth), a genome-scale metabolic model of Limosilactobacillus gastricus DSM 16045: 13 reactions and 13 genes.
The model file names no subsystems; reactions are grouped by the subsystem or pathway that their identifiers have in BiGG, VMH, KEGG or MetaCyc, so a group may be only a fragment of its pathway.
Identifiers like sdz:Asd1617_00381 are KEGG genes, often of other species, which seem to stand in for this genome's matching genes.

- Pantoate + NADP ⇌ 2-Dehydropantoate + NADPH + H+ in the cytosol. (R)-Pantoate:NADP+ 2-oxidoreductase (EC 1.1.1.169), encoded by sdz:Asd1617_00381 or lct:BI355_0475 or lor:AYI71_00845.
- 2 Pyruvate + H+ → ALCTT + CO2 in the cytosol. Acetolactate Synthase (EC 2.2.1.6), encoded by lcy:LC20004_13570.
- NADPH + H+ + ALCTT ⇌ 2,3-Dihydroxy-isovalerate + NADP in the cytosol. 2,3-Dihydroxy-3-Methylbutanoate:Nadp+ Oxidoreductase (Isomerizing) (EC 1.1.1.86), encoded by lhw:BSQ49_10205.
- 2,3-Dihydroxy-isovalerate → H2O + 3-Methyl-2-oxobutanoate in the cytosol. 2,3-Dihydroxy-3-methylbutanoate hydro-lyase (EC 4.2.1.9), encoded by lmal:LM596_10525.
- apo-ACP + CoA ⇌ Adenosine 3-5-bisphosphate + ACP in the cytosol. CoA:apo-[acyl-carrier-protein] pantetheinephosphotransferase (EC 2.7.8.-, 2.7.8.7), encoded by ahm:TL08_17625 or lfe:LAF_0210.
- Pantetheine + ATP ⇌ Phosphopantetheine + ADP + H+ in the cytosol. ATP:pantothenate 4'-phosphotransferase (EC 2.7.1.33, 2.7.1.34), encoded by lff:LBFF_1823.
- ATP + Phosphopantetheine → PPi + Dephospho-CoA in the cytosol. Pantetheine-Phosphate Adenylyltransferase (EC 2.7.7.3), encoded by lmu:LBLM1_07750.
- ATP + Dephospho-CoA → ADP + CoA + H+ in the cytosol. Dephospho-Coa Kinase (EC 2.7.1.24), encoded by lrt:LRI_0724.
- H2O + Dephospho-CoA ⇌ AMP + 2 H+ + Phosphopantetheine in the cytosol. Dephospho-CoA nucleotidohydrolase (EC 3.6.1.9), encoded by brs:S23_36880.
- PAN + ATP ⇌ ADP + H+ + 4-phosphopantothenate in the cytosol. ATP:pantothenate 4'-phosphotransferase (EC 2.7.1.33), encoded by lff:LBFF_1823.
- 4-phosphopantothenate + CTP + L-Cysteine → PPi + CMP + 2 H+ + (R)-4'-Phosphopantothenoyl-L-cysteine in the cytosol. (R)-4'-Phosphopantothenate:L-Cysteine Ligase (EC 6.3.2.5), encoded by lff:LBFF_1365.
- (R)-4'-Phosphopantothenoyl-L-cysteine + H+ → Phosphopantetheine + CO2 in the cytosol. N-[(R)-4'-Phosphopantothenoyl]-L-cysteine carboxy-lyase (EC 4.1.1.36), encoded by lff:LBFF_1365.
- N-Pantothenoylcysteine + ATP ⇌ ADP + H+ + (R)-4'-Phosphopantothenoyl-L-cysteine in the cytosol. ATP:pantothenate 4'-phosphotransferase (EC 2.7.1.33), encoded by lff:LBFF_1823.

Genes: sdz:Asd1617_00381, lct:BI355_0475, lor:AYI71_00845, lff:LBFF_1365, lmu:LBLM1_07750, lcy:LC20004_13570, lhw:BSQ49_10205, lrt:LRI_0724, brs:S23_36880, lmal:LM596_10525, ahm:TL08_17625, lfe:LAF_0210, lff:LBFF_1823

Subsystem: Pantothenate and CoA biosynthesis